Transport in Campylobacter jejuni subsp. jejuni str. RM3420
Subsystem of 1340842.3 (emmamglass/PATHGENN), a genome-scale metabolic model of Campylobacter jejuni subsp. jejuni str. RM3420. It holds 43 reactions.
The model file names no subsystems; reactions are grouped by the subsystem or pathway that their identifiers have in BiGG, VMH, KEGG or MetaCyc, so a group may be only a fragment of its pathway.

1. Chloride/Proton Antiport
   2 Cl- [extracellular] + H+ [extracellular] <-> 2 Cl- [cytosol] + H+ [cytosol]

2. Cotransport of L-histidine and H+
   2 L-Histidine [extracellular] + 2 H+ [extracellular] <-> 2 H+ [cytosol] + 2 L-Histidine [cytosol]

3. Folate Transport (Plasma Membrane)
   Folate [extracellular] <-> Folate [cytosol]

4. MAN6P transport in/out via proton symport
   D-mannose-6-phosphate [extracellular] + H+ [extracellular] <-> H+ [cytosol] + D-mannose-6-phosphate [cytosol]

5. Mannose-6-phosphate transport via phosphate antiport (periplasm)
   2 Phosphate [extracellular] + D-mannose-6-phosphate [extracellular] <-> 2 Phosphate [cytosol] + D-mannose-6-phosphate [cytosol]

6. Cotransport of L-alanine and H+
   2 L-Alanine [extracellular] + 2 H+ [extracellular] <-> 2 L-Alanine [cytosol] + 2 H+ [cytosol]

7. Cotransport of L-phenylalanine and H+
   2 L-Phenylalanine [extracellular] + 2 H+ [extracellular] <-> 2 L-Phenylalanine [cytosol] + 2 H+ [cytosol]

8. manganese transport in via permease (no H+)
   Mn2+ [extracellular] <-> Mn2+ [cytosol]

9. Nonpolar-Amino-Acid-Transporting Atpase, EC 3.6.3.22
   L-Tryptophan [extracellular] + H2O [extracellular] + ATP [cytosol] -> ADP [cytosol] + Phosphate [cytosol] + L-Tryptophan [cytosol] + H+ [cytosol]

10. Oxaloacetate Decarboxylase (na pump)
   Oxaloacetate [extracellular] + H+ [extracellular] + 2 Na+ [extracellular] <-> CO2 [cytosol] + Pyruvate [cytosol] + 2 Na+ [cytosol]

11. Nonpolar-Amino-Acid-Transporting Atpase, EC 3.6.3.22
   L-Valine [extracellular] + H2O [extracellular] + ATP [cytosol] -> ADP [cytosol] + Phosphate [cytosol] + H+ [cytosol] + L-Valine [cytosol]

12. L-Valine Transport In Via Sodium Symport
   L-Valine [extracellular] + Na+ [extracellular] <-> L-Valine [cytosol] + Na+ [cytosol]

13. Oxalate transport via proton symport
   Oxalate [extracellular] + 2 H+ [extracellular] <-> Oxalate [cytosol] + 2 H+ [cytosol]

14. ATP phosphohydrolase (polar-amino-acid-importing), EC 3.6.3.21
   H2O [extracellular] + ATP [cytosol] + L-Tyrosine [extracellular] -> ADP [cytosol] + Phosphate [cytosol] + H+ [cytosol] + L-Tyrosine [cytosol]

15. Pyridoxine active transporter
   H2O [cytosol] + ATP [cytosol] + Pyridoxol [extracellular] -> ADP [cytosol] + Phosphate [cytosol] + H+ [cytosol] + Pyridoxol [cytosol]

16. adenosine transport via diffusion (extracellular to periplasm)
   Adenosine [extracellular] <-> Adenosine [cytosol]

17. Sulfite Reductase (methylmenaquinone)
   Sulfite [extracellular] + 3 methymenaquinol 7 [extracellular] <-> 3 methylmenaquinone 7 [cytosol] + 3 H2O [cytosol] + H2S [cytosol]

18. Tetrathionate Reductase
   Tetrathionate [extracellular] + methymenaquinol 7 [extracellular] <-> 2 H2S2O3 [cytosol] + methylmenaquinone 7 [cytosol]

19. Nicotinamide Transport
   Nicotinamide [extracellular] <-> Nicotinamide [cytosol]

20. magnesium transport in/out via permease (no H+), EC 1.A.35.-.-
   Mg [extracellular] <-> Mg [cytosol]

21. Fructose transport via PEP:Pyr PTS (f6p generating)
   D-Fructose [extracellular] + Phosphoenolpyruvate [cytosol] -> Pyruvate [cytosol] + D-fructose-6-phosphate [cytosol]

22. Light_rxn_1
   2 NADPH [cytosol] + O2 [cytosol] + 14 H+ [cytosol] -> 2 H2O [extracellular] + 2 NADP [cytosol] + 12 H+ [extracellular]

23. JM_Cre_733
   Citrate [extracellular] + Oxaloacetate [extracellular] + H+ [extracellular] <-> Oxaloacetate [cytosol] + H+ [cytosol] + Citrate [cytosol]

24. Cotransport of L-methionine and H+
   2 L-Methionine [extracellular] + 2 H+ [extracellular] <-> 2 L-Methionine [cytosol] + 2 H+ [cytosol]

25. cobalt (Co+2) transport via diffusion (extracellular to periplasm)
   Co2+ [extracellular] <-> Co2+ [cytosol]

26. L-proline transport via diffusion (extracellular to periplasm)
   L-Proline [extracellular] <-> L-Proline [cytosol]

27. Cotransport of L-leucine and H+
   2 H+ [extracellular] + 2 L-Leucine [extracellular] <-> 2 H+ [cytosol] + 2 L-Leucine [cytosol]

28. TRANS-RXN-227.cm
   Citrulline [extracellular] <-> Citrulline [cytosol]

29. Thiamine Transport Via Abc System, EC 7.6.2.p
   Thiamin [extracellular] + H2O [extracellular] + ATP [cytosol] -> ADP [cytosol] + Phosphate [cytosol] + H+ [cytosol] + Thiamin [cytosol]

30. Riboflavin permease
   Riboflavin [extracellular] <-> Riboflavin [cytosol]

31. Biotin ABC transporter
   BIOT [extracellular] + H2O [extracellular] + ATP [cytosol] -> ADP [cytosol] + Phosphate [cytosol] + H+ [cytosol] + BIOT [cytosol]

32. sulfate transport exchange via proton symport
   H+ [extracellular] + Sulfite [extracellular] <-> H+ [cytosol] + Sulfite [cytosol]

33. Cotransport of L-cysteine and H+
   2 H+ [extracellular] + 2 L-Cysteine [extracellular] <-> 2 H+ [cytosol] + 2 L-Cysteine [cytosol]

34. calcium (Ca+2) transport via diffusion (extracellular to periplasm)
   Ca2+ [extracellular] <-> Ca2+ [cytosol]

35. sodium independent glutamine/arginine exchange
   L-Arginine [extracellular] + L-Glutamine [extracellular] <-> L-Arginine [cytosol] + L-Glutamine [cytosol]

36. Trans-Rxnbwi-115637.Ce.Maizeexp.Thr_Thr
   H+ [extracellular] + L-Threonine [extracellular] <-> H+ [cytosol] + L-Threonine [cytosol]

37. Trans-Rxnbwi-115637.Ce.Maizeexp.Ile_Ile
   H+ [extracellular] + L-Isoleucine [extracellular] <-> H+ [cytosol] + L-Isoleucine [cytosol]

38. Cotransport of L-serine and H+
   2 L-Serine [extracellular] + 2 H+ [extracellular] <-> 2 L-Serine [cytosol] + 2 H+ [cytosol]

39. L-lysine transport via diffusion (extracellular to periplasm)
   L-Lysine [extracellular] <-> L-Lysine [cytosol]

40. aspartate-glutamate peroxisomal shuttle
   L-Glutamate [extracellular] + L-Aspartate [extracellular] <-> L-Glutamate [cytosol] + L-Aspartate [cytosol]

41. Cotransport of L-glycine and H+
   2 Glycine [extracellular] + 2 H+ [extracellular] <-> 2 Glycine [cytosol] + 2 H+ [cytosol]

42. D-Glucose Transport Via Pep:Pyr Pts
   D-Glucose [extracellular] + Phosphoenolpyruvate [cytosol] -> Pyruvate [cytosol] + D-glucose-6-phosphate [cytosol]

43. Trans-Rxnbwi-115637.Ce.Maizeexp.Asn_Asn
   H+ [extracellular] + L-Asparagine [extracellular] <-> H+ [cytosol] + L-Asparagine [cytosol]